One subsystem of fll2_transposed_filled_constrained (YahyaFarooqi/AntiGEM), a genome-scale metabolic model of Bacillus subtilis subsp. subtilis str. 168: 6 reactions and 5 genes.
The model file names no subsystems; reactions are grouped by the subsystem or pathway that their identifiers have in BiGG, VMH, KEGG or MetaCyc, so a group may be only a fragment of its pathway.

reaction | equation | compartment | EC | gene rule | PMID
Glycerol kinase | ATP + Glycerol → ADP + Glycerol 3-phosphate + H+ | cytosol | 2.7.1.30 | glpK | -
Deoxyribose-phosphate aldolase | Acetaldehyde + Glyceraldehyde 3-phosphate → 2-Deoxy-D-ribose 5-phosphate | cytosol | 4.1.2.4 | deoC | -
Phosphopentomutase 2 (deoxyribose) | 2-Deoxy-D-ribose 5-phosphate → 2-Deoxy-D-ribose 1-phosphate | cytosol | 5.4.2.7 | deoB | -
Phosphopentomutase | Alpha-D-Ribose 5-phosphate → Alpha-D-Ribose 1-phosphate | cytosol | 5.4.2.7, 5.4.2.2 | deoB | -
Fructose-1-phosphate kinase | ATP + D-Fructose 1-phosphate → ADP + D-Fructose 1,6-bisphosphate + H+ | cytosol | 2.7.1.56 | fruK | - Closed in the default model.
Phosphoglucomutase | D-Glucose 6-phosphate → D-Glucose 1-phosphate | cytosol | 5.4.2.2, 5.4.2.8, 5.4.2.5 | glmM | -

Subsystem: Alternate Carbon Metabolism